# Cardiolipin Biosynthesis CL(i-12:0/i-24:0/a-15:0/a-21:0) (SMP0054656, PW055564)

Organism: Homo sapiens
Category: Disease

## Reactions and transport
1. NADH + Dihydroxyacetone phosphate + Hydrogen Ion => NAD + Glycerol 3-phosphate; catalysed by Glycerol-3-phosphate dehydrogenase [NAD(+)], cytoplasmic (GPD1)
2. Isododecanoyl-CoA + Glycerol 3-phosphate => Coenzyme A + LPA(i-12:0/0:0); catalysed by Glycerol-3-phosphate acyltransferase 1, mitochondrial (GPAM)
3. LPA(i-12:0/0:0) + Isotetracosanoyl-CoA => Coenzyme A + PA(i-12:0/i-24:0); catalysed by 1-acyl-sn-glycerol-3-phosphate acyltransferase epsilon (AGPAT5)
4. PA(i-12:0/i-24:0) + Cytidine triphosphate => CDP-DG(i-12:0/i-24:0) + Pyrophosphate; catalysed by Phosphatidate cytidylyltransferase 2 (CDS2); EC 2.7.7.41
5. CDP-DG(i-12:0/i-24:0) + Glycerol 3-phosphate => Cytidine monophosphate + PGP(i-12:0/i-24:0); catalysed by CDP-diacylglycerol--glycerol-3-phosphate 3-phosphatidyltransferase, mitochondrial (PGS1); EC 2.7.8.5
6. Water + PGP(i-12:0/i-24:0) => PG(i-12:0/i-24:0) + Phosphate; catalysed by Phosphatidylglycerophosphatase and protein-tyrosine phosphatase 1 (PTPMT1)
7. PG(i-12:0/i-24:0) + CDP-DG(a-15:0/a-21:0) => CL(i-12:0/i-24:0/a-15:0/a-21:0) + Cytidine monophosphate; catalysed by Cardiolipin synthase (CRLS1)

## Linked pathways
Glycolysis via Dihydroxyacetone phosphate

## Proteins
Phosphatidate cytidylyltransferase 2 (CDS2, O95674); Cardiolipin synthase (CRLS1, Q9UJA2); CDP-diacylglycerol--glycerol-3-phosphate 3-phosphatidyltransferase, mitochondrial (PGS1, Q32NB8); Glycerol-3-phosphate acyltransferase 1, mitochondrial (GPAM, Q9HCL2); Glycerol-3-phosphate dehydrogenase [NAD(+)], cytoplasmic (GPD1, P21695); Phosphatidylglycerophosphatase and protein-tyrosine phosphatase 1 (PTPMT1, Q8WUK0); 1-acyl-sn-glycerol-3-phosphate acyltransferase epsilon (AGPAT5, Q9NUQ2)

## Metabolites
CDP-DG(a-15:0/a-21:0); CDP-DG(i-12:0/i-24:0); CL(i-12:0/i-24:0/a-15:0/a-21:0); Coenzyme A; Cytidine monophosphate; Cytidine triphosphate; Dihydroxyacetone phosphate; Glycerol 3-phosphate; Hydrogen Ion; Isododecanoyl-CoA; Isotetracosanoyl-CoA; LPA(i-12:0/0:0); NAD; NADH; PA(i-12:0/i-24:0); PG(i-12:0/i-24:0); PGP(i-12:0/i-24:0); Phosphate; Pyrophosphate; Water

## Description
Cardiolipin (CL) is an important component of the inner mitochondrial membrane where it constitutes about 20% of the total lipid composition. It is essential for the optimal function of numerous enzymes that are involved in mitochondrial energy metabolism. (Wikipedia) Cardiolipin biosynthesis occurs mainly in the mitochondria, but there also exists an alternative synthesis route for CDP-diacylglycerol that takes place in the endoplasmic reticulum. This second route may supplement this pathway. All membrane-localized enzymes are coloured dark green in the image. First, dihydroxyacetone phosphate (or glycerone phosphate) from glycolysis is used by the cytosolic enzyme glycerol-3-phosphate dehydrogenase [NAD(+)] to synthesize sn-glycerol 3-phosphate. Second, the mitochondrial outer membrane enzyme glycerol-3-phosphate acyltransferase esterifies an acyl-group to the sn-1 position of sn-glycerol 3-phosphate to form 1-acyl-sn-glycerol 3-phosphate (lysophosphatidic acid or LPA). Third, the enzyme 1-acyl-sn-glycerol-3-phosphate acyltransferase converts LPA into phosphatidic acid (PA or 1,2-diacyl-sn-glycerol 3-phosphate) by esterifying an acyl-group to the sn-2 position of the glycerol backbone. PA is then transferred to the inner mitochondrial membrane to continue cardiolipin synthesis. Fourth, magnesium-dependent phosphatidate cytidylyltransferase catalyzes the conversion of PA into CDP-diacylglycerol. Fifth, CDP-diacylglycerol--glycerol-3-phosphate 3-phosphatidyltransferase synthesizes phosphatidylglycerophosphate (PGP). Sixth, phosphatidylglycerophosphatase and protein-tyrosine phosphatase dephosphorylates PGP to form phosphatidylglycerol (PG). Last, cardiolipin synthase catalyzes the synthesis of cardiolipin by transferring a phosphatidyl group from a second CDP-diacylglycerol to PG. It requires a divalent metal cation cofactor. Newly synthesized cardiolipins undergo remodeling, a process carried out by the enzyme tafazzin. A mutated tafazzin gene disrupts this post-synthetic remodeling and causes Barth syndrome (BTHS), an X-linked human disease (PMID: 16973164). BTHS patients seem to lack acyl specificity and consequently, many potential cardiolipin species can exist (PMID: 16226238).

## References
PMID 16678169, PMID 21173190, PMID 22409430, PMID 18238778, PMID 16460752, PMID 24549054, PMID 7772607, PMID 14702039, PMID 17974005